Diaphorobacter-nitroreducens (paromita98/RECONSTRUCTION-OF-GENOME-SCALE-METABOLIC-MODEL): L-tryptophan degradation V (side chain pathway)
Organism: Diaphorobacter nitroreducens
46 reactions and 12 genes.

- NAD + Ethanol <-> H+ + NADH + Acetaldehyde in the cytosol. Ethanol:NAD+ oxidoreductase (EC 1.1.1.1), no gene assigned.
- H2O + NAD + Acetaldehyde -> 2 H+ + NADH + Acetate in the cytosol. Acetaldehyde:NAD+ oxidoreductase (EC 1.2.1.5), encoded by NZ_CP016278_1_1146172_1147626 or NZ_CP016278_1_1242269_1243768 or NZ_CP016278_1_2094797_2096215 or NZ_CP016278_1_2209637_2208204 or NZ_CP016278_1_225541_226953 or NZ_CP016278_1_747386_745956.
- H2O + NADP + Acetaldehyde -> 2 H+ + NADPH + Acetate in the cytosol. Acetaldehyde:NADP+ oxidoreductase (EC 1.2.1.4), encoded by NZ_CP016278_1_1146196_1147656 or NZ_CP016278_1_1242320_1243795 or NZ_CP016278_1_2094731_2096215 or NZ_CP016278_1_747386_745956.
- 2 H+ + NADH + beta-Alanine <-> H2O + NAD + 3-Aminopropanal in the cytosol. 3-aminopropanal:NAD+ oxidoreductase (EC 1.2.1.5), encoded by NZ_CP016278_1_1146172_1147626 or NZ_CP016278_1_1242269_1243768 or NZ_CP016278_1_2094797_2096215 or NZ_CP016278_1_2209637_2208204 or NZ_CP016278_1_225541_226953 or NZ_CP016278_1_747398_745956.
- NAD + Glycerol <-> H+ + NADH + D-Glyceraldehyde in the cytosol. Glycerol:NAD+ oxidoreductase (EC 1.1.1.1), no gene assigned.
- NAD + Retinol <-> H+ + NADH + Retinal in the cytosol. Retinol:NAD+ oxidoreductase (EC 1.1.1.1), no gene assigned.
- H+ + NADH + Propanal <-> NAD + Optal in the cytosol. Propane-1,3-diol:NAD+ 1-oxidoreductase (EC 1.1.1.1), no gene assigned.
- NAD + 2-phenylethanol <-> H+ + NADH + alpha-Tolualdehyde in the cytosol. Phenylethylalcohol:NAD+ oxidoreductase (EC 1.1.1.1), no gene assigned.
- H2O + NAD + alpha-Tolualdehyde <-> H+ + NADH + PACT in the cytosol. Phenylacetaldehyde:NAD+ oxidoreductase (EC 1.2.1.5), encoded by NZ_CP016278_1_1146172_1147626 or NZ_CP016278_1_1242269_1243768 or NZ_CP016278_1_2094797_2096215 or NZ_CP016278_1_2209637_2208204 or NZ_CP016278_1_3296503_3295067 or NZ_CP016278_1_470305_468872 or NZ_CP016278_1_747386_745956.
- H2O + NADP + alpha-Tolualdehyde <-> H+ + NADPH + PACT in the cytosol. Aldehyde:NADP+ oxidoreductase (EC 1.2.1.5), encoded by NZ_CP016278_1_1146172_1147626 or NZ_CP016278_1_1242269_1243768 or NZ_CP016278_1_2094731_2096215 or NZ_CP016278_1_2209637_2208204 or NZ_CP016278_1_747386_745956.
- H2O + NAD + Protocatechuatealdehyde <-> 2 H+ + NADH + Homoprotocatechuate in the cytosol. 3,4-Dihydroxyphenylacetaldehyde:NAD+ oxidoreductase (EC 1.2.1.5), encoded by NZ_CP016278_1_1146172_1147626 or NZ_CP016278_1_1242269_1243768 or NZ_CP016278_1_2094797_2096215 or NZ_CP016278_1_2209637_2208204 or NZ_CP016278_1_225541_226953 or NZ_CP016278_1_470305_468872 or NZ_CP016278_1_747398_745956.
- H2O + NADP + Protocatechuatealdehyde <-> 2 H+ + NADPH + Homoprotocatechuate in the cytosol. 3,4-Dihydroxyphenylacetaldehyde:NADP+ oxidoreductase (EC 1.2.1.5), encoded by NZ_CP016278_1_1146172_1147626 or NZ_CP016278_1_1242269_1243768 or NZ_CP016278_1_2094731_2096215 or NZ_CP016278_1_2209637_2208204 or NZ_CP016278_1_747386_745956.
- NAD + Tyrosol <-> H+ + NADH + 4-Hydroxyphenylacetaldehyde in the cytosol. 4-Hydroxyphenylethanol:NAD+ oxidoreductase (EC 1.1.1.1), no gene assigned.
- H2O + NAD + 4-Hydroxyphenylacetaldehyde <-> 2 H+ + NADH + 4-Hydroxyphenylacetate in the cytosol. 4-Hydroxyphenylacetaldehyde:NAD+ oxidoreductase (EC 1.2.1.5), encoded by NZ_CP016278_1_1146172_1147626 or NZ_CP016278_1_1242269_1243768 or NZ_CP016278_1_2094797_2096215 or NZ_CP016278_1_470305_468872.
- H2O + NADP + 4-Hydroxyphenylacetaldehyde <-> 2 H+ + NADPH + 4-Hydroxyphenylacetate in the cytosol. 4-Hydroxyphenylacetaldehyde:NADP+ oxidoreductase (EC 1.2.1.5), encoded by NZ_CP016278_1_1146172_1147626 or NZ_CP016278_1_1242269_1243768 or NZ_CP016278_1_2094731_2096215 or NZ_CP016278_1_2209637_2208204 or NZ_CP016278_1_747386_745956.
- NAD + 5beta-Cholestane-3alpha,7alpha,26-triol <-> H+ + NADH + 3alpha,7alpha-Dihydroxy-5beta-cholestan-26-al in the cytosol. rxn03282 (EC 1.1.1.1), no gene assigned.
- NAD + 3,4-Dihydroxyphenylethyleneglycol <-> H+ + NADH + 3,4-Dihydroxymandelaldehyde in the cytosol. 3,4-Dihydroxyphenylethyleneglycol:NAD+ oxidoreductase (EC 1.1.1.1), no gene assigned.
- H2O + NAD + 3,4-Dihydroxymandelaldehyde <-> 2 H+ + NADH + Dihydroxymandelic acid in the cytosol. 3,4-Dihydroxymandelaldehyde:NAD+ oxidoreductase (EC 1.2.1.5), encoded by NZ_CP016278_1_1146172_1147626 or NZ_CP016278_1_1242269_1243768 or NZ_CP016278_1_2094797_2096215 or NZ_CP016278_1_2209637_2208204 or NZ_CP016278_1_225541_226953 or NZ_CP016278_1_747386_745956.
- H2O + NADP + 3,4-Dihydroxymandelaldehyde <-> 2 H+ + NADPH + Dihydroxymandelic acid in the cytosol. 3,4-Dihydroxymandelaldehyde:NADP+ oxidoreductase (EC 1.2.1.5), encoded by NZ_CP016278_1_1146172_1147626 or NZ_CP016278_1_1242269_1243768 or NZ_CP016278_1_2094731_2096215 or NZ_CP016278_1_2209637_2208204 or NZ_CP016278_1_747386_745956.
- H2O + NAD + 3-Methoxy-4-hydroxyphenylacetaldehyde <-> 2 H+ + NADH + Homovanillate in the cytosol. 3-Methoxy-4-hydroxyphenylacetaldehyde:NAD+ oxidoreductase (EC 1.2.1.5), encoded by NZ_CP016278_1_1146172_1147626 or NZ_CP016278_1_1242269_1243768 or NZ_CP016278_1_2094731_2096215 or NZ_CP016278_1_2209637_2208204 or NZ_CP016278_1_747386_745956.
- H2O + NADP + 3-Methoxy-4-hydroxyphenylacetaldehyde <-> 2 H+ + NADPH + Homovanillate in the cytosol. 3-Methoxy-4-hydroxyphenylacetaldehyde:NADP+ oxidoreductase (EC 1.2.1.5), encoded by NZ_CP016278_1_1146172_1147626 or NZ_CP016278_1_1242269_1243768 or NZ_CP016278_1_2094731_2096215 or NZ_CP016278_1_2209637_2208204 or NZ_CP016278_1_747386_745956.
- H2O + NAD + 3-Methoxy-4-hydroxyphenylglycolaldehyde <-> 2 H+ + NADH + Vanillylmandelic acid in the cytosol. 3-Methoxy-4-hydroxyphenylglycolaldehyde:NAD+ oxidoreductase (EC 1.2.1.5), encoded by NZ_CP016278_1_1146172_1147626 or NZ_CP016278_1_1242269_1243768 or NZ_CP016278_1_2094797_2096215 or NZ_CP016278_1_2209637_2208204 or NZ_CP016278_1_225541_226953 or NZ_CP016278_1_747386_745956.
- H2O + NADP + 3-Methoxy-4-hydroxyphenylglycolaldehyde <-> 2 H+ + NADPH + Vanillylmandelic acid in the cytosol. 3-Methoxy-4-hydroxyphenylglycolaldehyde:NADP+ oxidoreductase (EC 1.2.1.5), encoded by NZ_CP016278_1_1146172_1147626 or NZ_CP016278_1_1242269_1243768 or NZ_CP016278_1_2094731_2096215 or NZ_CP016278_1_2209637_2208204 or NZ_CP016278_1_747386_745956.
- H2O + NAD + Methylimidazoleacetaldehyde <-> 2 H+ + NADH + Methylimidazoleacetate in the cytosol. 3-Methylimidazole acetaldehyde:NAD+ oxidoreductase (EC 1.2.1.5), encoded by NZ_CP016278_1_1146172_1147626 or NZ_CP016278_1_1242269_1243768 or NZ_CP016278_1_2094731_2096215 or NZ_CP016278_1_2209637_2208204 or NZ_CP016278_1_747386_745956.
- NAD + Isoamyl alcohol <-> H+ + NADH + 3-Methylbutanal in the cytosol. 3-Methylbutanol:NAD(P) oxidoreductase (EC 1.1.1.1), no gene assigned.
- NAD + 1-Naphthalenemethanol <-> H+ + NADH + 1-Naphthaldehyde in the cytosol. 1-hydroxymethylnaphthalene:NAD+ oxidoreductase (EC 1.1.1.1), no gene assigned.
- NAD + (2-Naphthyl)methanol <-> H+ + NADH + 2-Naphthaldehyde in the cytosol. (2-naphthyl)methanol:NAD+ oxidoreductase (EC 1.1.1.1), no gene assigned.
- NAD + Chloral hydrate -> 2 H+ + NADH + Trichloroacetate in the cytosol. Chloral:NAD(P)+ oxidoreductase (EC 1.2.1.5), encoded by NZ_CP016278_1_1146172_1147626 or NZ_CP016278_1_1242269_1243768 or NZ_CP016278_1_2094731_2096215 or NZ_CP016278_1_2209637_2208204 or NZ_CP016278_1_747386_745956.
- H+ + NADH + Chloral hydrate -> H2O + NAD + Trichloroethanol in the cytosol. Trichloroethanol:NAD+ oxidoreductase (EC 1.1.1.1), no gene assigned.
- H2O + NAD + Butanal -> 2 H+ + NADH + Butyrate in the cytosol. aldehyde dehydrogenase [NAD(P)+] (EC 1.2.1.5), encoded by NZ_CP016278_1_1146172_1147626 or NZ_CP016278_1_1242269_1243768 or NZ_CP016278_1_2094731_2096215 or NZ_CP016278_1_2209637_2208204 or NZ_CP016278_1_747386_745956.
- H2O + NADP + Indoleacetaldehyde <-> 2 H+ + NADPH + Indoleacetate in the cytosol. aldehyde dehydrogenase (indole-3-acetaldehyde, NADP), mitochondrial (EC 1.2.1.5), encoded by NZ_CP016278_1_1146172_1147626 or NZ_CP016278_1_1242269_1243768 or NZ_CP016278_1_2094731_2096215 or NZ_CP016278_1_2209637_2208204 or NZ_CP016278_1_747386_745956.
- H2O + NAD + Decanal <-> 2 H+ + NADH + Decanoate in the cytosol. aldehyde dehydrogenase [NAD(P)+] (EC 1.2.1.5), encoded by NZ_CP016278_1_1146172_1147626 or NZ_CP016278_1_1242269_1243768 or NZ_CP016278_1_2094731_2096215 or NZ_CP016278_1_2209637_2208204 or NZ_CP016278_1_747386_745956.
- H2O + NAD + Dodecanal <-> 2 H+ + NADH + ddca in the cytosol. aldehyde dehydrogenase [NAD(P)+] (EC 1.2.1.5), encoded by NZ_CP016278_1_1146172_1147626 or NZ_CP016278_1_1242269_1243768 or NZ_CP016278_1_2094731_2096215 or NZ_CP016278_1_2209637_2208204 or NZ_CP016278_1_747386_745956.
- H2O + NAD + tetradecanal <-> 2 H+ + NADH + Myristic acid in the cytosol. aldehyde dehydrogenase [NAD(P)+] (EC 1.2.1.5), encoded by NZ_CP016278_1_1146172_1147626 or NZ_CP016278_1_1242269_1243768 or NZ_CP016278_1_2094731_2096215 or NZ_CP016278_1_2209637_2208204 or NZ_CP016278_1_747386_745956.
- H2O + NAD + pentanal <-> 2 H+ + NADH + Valerate in the cytosol. aldehyde dehydrogenase [NAD(P)+] (EC 1.2.1.5), encoded by NZ_CP016278_1_1146172_1147626 or NZ_CP016278_1_1242269_1243768 or NZ_CP016278_1_2094731_2096215 or NZ_CP016278_1_2209637_2208204 or NZ_CP016278_1_747386_745956.
- H2O + NAD + hexanal <-> 2 H+ + NADH + Hexanoate in the cytosol. aldehyde dehydrogenase [NAD(P)+] (EC 1.2.1.5), encoded by NZ_CP016278_1_1146172_1147626 or NZ_CP016278_1_1242269_1243768 or NZ_CP016278_1_2094731_2096215 or NZ_CP016278_1_2209637_2208204 or NZ_CP016278_1_747386_745956.
- H2O + NAD + Heptanal <-> 2 H+ + NADH + HPA in the cytosol. aldehyde dehydrogenase [NAD(P)+] (EC 1.2.1.5), encoded by NZ_CP016278_1_1146172_1147626 or NZ_CP016278_1_1242269_1243768 or NZ_CP016278_1_2094731_2096215 or NZ_CP016278_1_2209637_2208204 or NZ_CP016278_1_747386_745956.
- H2O + NAD + nonanal <-> 2 H+ + NADH + Nonanoate in the cytosol. aldehyde dehydrogenase [NAD(P)+] (EC 1.2.1.5), encoded by NZ_CP016278_1_1146172_1147626 or NZ_CP016278_1_1242269_1243768 or NZ_CP016278_1_2094731_2096215 or NZ_CP016278_1_2209637_2208204 or NZ_CP016278_1_747386_745956.
- H+ + NADH + Aldophosphamide <-> NAD + Alcophosphamide in the cytosol. alcophosphamide:NAD+ oxidoreductase (EC 1.1.1.1), no gene assigned.
- H2O + NAD + Aldophosphamide <-> 2 H+ + NADH + Carboxyphosphamide in the cytosol. carboxyphosphamide:NAD+ oxidoreductase (EC 1.2.1.5), encoded by NZ_CP016278_1_1146172_1147626 or NZ_CP016278_1_1242269_1243768 or NZ_CP016278_1_2094731_2096215 or NZ_CP016278_1_2209637_2208204 or NZ_CP016278_1_747386_745956.
- H2O + NADP + Aldophosphamide <-> 2 H+ + NADPH + Carboxyphosphamide in the cytosol. carboxyphosphamide:NADP+ oxidoreductase (EC 1.2.1.5), encoded by NZ_CP016278_1_1146172_1147626 or NZ_CP016278_1_1242269_1243768 or NZ_CP016278_1_2094731_2096215 or NZ_CP016278_1_2209637_2208204 or NZ_CP016278_1_747386_745956.
- NAD + 2-Phenyl-1,3-propanediol monocarbamate <-> H+ + NADH + 3-Carbamoyl-2-phenylpropionaldehyde in the cytosol. 2-phenyl-1,3-propanediol monocarbamate:NAD+ oxidoreductase (EC 1.1.1.1), no gene assigned.
- H2O + NAD + 3-Carbamoyl-2-phenylpropionaldehyde <-> 2 H+ + NADH + 3-Carbamoyl-2-phenylpropionic acid in the cytosol. 3-carbamoyl-2-phenylpropionaldehyde:NAD+ oxidoreductase (EC 1.2.1.5), encoded by NZ_CP016278_1_1146172_1147626 or NZ_CP016278_1_1242269_1243768 or NZ_CP016278_1_2094731_2096215 or NZ_CP016278_1_2209637_2208204 or NZ_CP016278_1_747386_745956.
- NAD + 4-Hydroxy-5-phenyltetrahydro-1,3-oxazin-2-one <-> H+ + NADH + 5-Phenyl-1,3-oxazinane-2,4-dione in the cytosol. 4-hydroxy-5-phenyltetrahydro-1,3-oxazin-2-one:NAD+ oxidoreductase (EC 1.1.1.1), no gene assigned.
- NAD + trans-3-Chloro-2-propene-1-ol <-> H+ + NADH + 3-Chloroallyl aldehyde in the cytosol. trans-3-Chloro-2-propene-1-ol:NAD+ oxidoreductase (EC 1.1.1.1), no gene assigned.
- NAD + cis-3-Chloro-2-propene-1-ol <-> H+ + NADH + cis-3-Chloroallyl aldehyde in the cytosol. cis-3-Chloro-2-propene-1-ol:NAD+ oxidoreductase (EC 1.1.1.1), no gene assigned.

Genes: NZ_CP016278_1_1146172_1147626, NZ_CP016278_1_1242269_1243768, NZ_CP016278_1_2094797_2096215, NZ_CP016278_1_2209637_2208204, NZ_CP016278_1_225541_226953, NZ_CP016278_1_747386_745956, NZ_CP016278_1_1146196_1147656, NZ_CP016278_1_1242320_1243795, NZ_CP016278_1_2094731_2096215, NZ_CP016278_1_747398_745956, NZ_CP016278_1_3296503_3295067, NZ_CP016278_1_470305_468872